Pathway: Novobiocin biosynthesis - Salmonella enterica subsp. enterica serovar Paratyphi A ATCC9150
KEGG pathway spt00401
Organism: Salmonella enterica subsp. enterica serovar Paratyphi A ATCC9150 (Prokaryotes > Bacteria > Enterobacteria > Salmonella)
The steps and any description are KEGG's general ones. This genome's genes are matched to them by orthology.
Class: Metabolism > Biosynthesis of other secondary metabolites

Reactions:
* L-Tyrosine <=> 3-(4-Hydroxyphenyl)pyruvate. L-Tyrosine + 2-Oxoglutarate <=> 3-(4-Hydroxyphenyl)pyruvate + L-Glutamate (R00734, EC 2.6.1.1, 2.6.1.57, 2.6.1.9). Catalysed by aspartate aminotransferase: aspC (SPA1800); histidinol-phosphate aminotransferase: hisC (SPA0798); aromatic-amino-acid transaminase: tyrB (SPA4065).
* Prephenate => 3-(4-Hydroxyphenyl)pyruvate. Prephenate + NAD+ <=> 3-(4-Hydroxyphenyl)pyruvate + CO2 + NADH + H+ (R01728, EC 1.3.1.12). Catalysed by chorismate mutase / prephenate dehydrogenase: tyrA (SPA2528).
